inosine-5'-phosphate biosynthesis III in an organism or community that the file does not name
Subsystem of filtered-Reactions.tbl (DriesClose/Validation-PaRMMoSaHN), a genome-scale metabolic model of an organism or community that the file does not name. It holds 3 reactions and 1 gene.

1. N6-(1,2-dicarboxyethyl)AMP AMP-lyase (fumarate-forming), EC 4.3.2.2
   Adenylosuccinate <-> AMP + Fumarate  (cytosol)
   KEGG R01083; MetaNetX MNXR95493

2. 1-(5'-Phosphoribosyl)-5-amino-4-(N-succinocarboxamide)-imidazole AMP-lyase, EC 4.3.2.2
   SAICAR <-> H+ + Fumarate + AICAR  (cytosol)
   MetaNetX MNXR95494

3. 1-(5-Phosphoribosyl)-5-amino-4-carboxyimidazole:L-aspartate ligase (ADP-forming), EC 6.3.2.6
   ATP + L-Aspartate + 5'-Phosphoribosyl-4-carboxy-5-aminoimidazole -> H+ + ADP + Phosphate + SAICAR  (cytosol)
   Genes: NOEMGP_04615
   MetaNetX MNXR103158